Gut microbiome atlas model msp_0243: Valine, leucine and isoleucine degradation
Organism: [Clostridium] sp. CAG:253 (metagenomic species pangenome msp_0243)
6 reactions.
The model file names no subsystems; reactions are grouped by the subsystem or pathway that their identifiers have in BiGG, VMH, KEGG or MetaCyc, so a group may be only a fragment of its pathway.

1. L-Leucine:2-oxoglutarate aminotransferase, EC 2.6.1.42, 2.6.1.6, 2.6.1.67
   2-Oxoglutarate + L-Leucine <=> L-Glutamate + 4MOP  (cytosol)

2. L-Valine:2-oxoglutarate aminotransferase, EC 2.6.1.42, 2.6.1.6
   2-Oxoglutarate + L-Valine <=> L-Glutamate + 3-Methyl-2-oxobutanoate  (cytosol)

3. L-Isoleucine:2-oxoglutarate aminotransferase, EC 2.6.1.42
   2-Oxoglutarate + L-Isoleucine <=> L-Glutamate + 3MOP  (cytosol)

4. Propanoyl-CoA:carbon-dioxide ligase (ADP-forming), EC 6.4.1.3
   ATP + Propionyl-CoA + H2CO3 => ADP + Phosphate + H+ + D-methylmalonyl-CoA  (cytosol)

5. (S)-Methylmalonate semialdehyde:NAD+ oxidoreductase, EC 1.2.1.3
   H2O + NAD + 3-Oxo-2-methylpropanoate => NADH + 2 H+ + Methylmalonate  (cytosol)

6. 3-Methylcrotonoyl-CoA:carbon-dioxide ligase (ADP-forming), EC 6.4.1.4
   ATP + H2CO3 + Dimethylacryloyl-CoA <=> ADP + Phosphate + H+ + 3-Methylglutaconyl-CoA  (cytosol)